Reactions with no subsystem in an organism or community that the file does not name (part 6 of 6)
Subsystem of EColiCore2 (ECC2) (klamt-lab/CommModelPy), a genome-scale metabolic model of an organism or community that the file does not name. It holds 1401 reactions.

1166. CYSS (CYSS_ecoli3)
   O-Acetyl-L-serine + Hydrogensulfide -> Acetate + L-Cysteine + H+  (internal_Species)

1167. ACt2rpp (ACt2rpp_ecoli3)
   Acetate (ac_p_ecoli3) + H+ (h_p_ecoli3) <-> Acetate (ac_c_ecoli3) + H+ (h_c_ecoli3)  (internal_Species)

1168. PPNCL2 (PPNCL2_ecoli3)
   D-4#-Phosphopantothenate + CTP + L-Cysteine -> N-((R)-4-Phosphopantothenoyl)-L-cysteine + CMP + H+ + Diphosphate  (internal_Species)

1169. PPCDC (PPCDC_ecoli3)
   N-((R)-4-Phosphopantothenoyl)-L-cysteine + H+ -> Pantetheine4#-phosphate + CO2  (internal_Species)

1170. PTPATi (PTPATi_ecoli3)
   ATP + H+ + Pantetheine4#-phosphate -> Dephospho-CoA + Diphosphate  (internal_Species)

1171. DPCOAK (DPCOAK_ecoli3)
   Dephospho-CoA + ATP -> ADP + CoenzymeA + H+  (internal_Species)

1172. SHSL1 (SHSL1_ecoli3)
   L-Cysteine + O-Succinyl-L-homoserine -> L-Cystathionine + H+ + Succinate  (internal_Species)

1173. CYSTL (CYSTL_ecoli3)
   L-Cystathionine + H2O -> L-Homocysteine + Ammonium + Pyruvate  (internal_Species)

1174. ACLS (ACLS_ecoli3)
   H+ + 2 Pyruvate -> (S)-2-Acetolactate + CO2  (internal_Species)

1175. KARA1 (KARA1_ecoli3)
   (R)-2,3-Dihydroxy-3-methylbutanoate + Nicotinamideadeninedinucleotidephosphate <-> (S)-2-Acetolactate + H+ + Nicotinamideadeninedinucleotidephosphate-reduced  (internal_Species)

1176. DPR (DPR_ecoli3)
   2-Dehydropantoate + H+ + Nicotinamideadeninedinucleotidephosphate-reduced -> (R)-Pantoate + Nicotinamideadeninedinucleotidephosphate  (internal_Species)

1177. GND (GND_ecoli3)
   6-Phospho-D-gluconate + Nicotinamideadeninedinucleotidephosphate -> CO2 + Nicotinamideadeninedinucleotidephosphate-reduced + D-Ribulose5-phosphate  (internal_Species)

1178. EGMEACPR (EGMEACPR_ecoli3)
   Enoylglutaryl-[acyl-carrierprotein]methylester + H+ + Nicotinamideadeninedinucleotidephosphate-reduced -> Glutaryl-[acyl-carrierprotein]methylester + Nicotinamideadeninedinucleotidephosphate  (internal_Species)

1179. OPMEACPS (OPMEACPS_ecoli3)
   Glutaryl-[acyl-carrierprotein]methylester + H+ + Malonyl-[acyl-carrierprotein] -> acylcarrierprotein + CO2 + 3-Oxo-pimeloyl-[acyl-carrierprotein]methylester  (internal_Species)

1180. UAGAAT (UAGAAT_ecoli3)
   UDP-N-acetyl-D-glucosamine + (R)-3-Hydroxytetradecanoyl-[acyl-carrierprotein] <-> UDP-3-O-(3-hydroxytetradecanoyl)-N-acetylglucosamine + acylcarrierprotein  (internal_Species)

1181. UHGADA (UHGADA_ecoli3)
   H2O + UDP-3-O-(3-hydroxytetradecanoyl)-N-acetylglucosamine -> Acetate + UDP-3-O-(3-hydroxytetradecanoyl)-D-glucosamine  (internal_Species)

1182. OPMEACPR (OPMEACPR_ecoli3)
   3-Oxo-pimeloyl-[acyl-carrierprotein]methylester + H+ + Nicotinamideadeninedinucleotidephosphate-reduced -> 3-Hydroxypimeloyl-[acyl-carrierprotein]methylester + Nicotinamideadeninedinucleotidephosphate  (internal_Species)

1183. OPMEACPD (OPMEACPD_ecoli3)
   3-Hydroxypimeloyl-[acyl-carrierprotein]methylester -> Enoylpimeloyl-[acyl-carrierprotein]methylester + H2O  (internal_Species)

1184. EPMEACPR (EPMEACPR_ecoli3)
   Enoylpimeloyl-[acyl-carrierprotein]methylester + H+ + Nicotinamideadeninedinucleotidephosphate-reduced -> Pimeloyl-[acyl-carrierprotein]methylester + Nicotinamideadeninedinucleotidephosphate  (internal_Species)

1185. GTHOr (GTHOr_ecoli3)
   Oxidizedglutathione + H+ + Nicotinamideadeninedinucleotidephosphate-reduced <-> 2 Reducedglutathione + Nicotinamideadeninedinucleotidephosphate  (internal_Species)

1186. GRXR (GRXR_ecoli3)
   glutaredoxin(oxidized) + 2 Reducedglutathione -> glutaredoxin(reduced) + Oxidizedglutathione  (internal_Species)

1187. PAPSR2 (PAPSR2_ecoli3)
   glutaredoxin(reduced) + 3#-Phosphoadenylylsulfate -> Sulfite + glutaredoxin(oxidized) + 2 H+ + Adenosine3#,5#-bisphosphate  (internal_Species)

1188. BPNT (BPNT_ecoli3)
   Adenosine3#,5#-bisphosphate + H2O -> AMP + Phosphate  (internal_Species)

1189. SULRi (SULRi_ecoli3)
   5 H+ + 3 Nicotinamideadeninedinucleotidephosphate-reduced + Sulfite -> 3 H2O + Hydrogensulfide + 3 Nicotinamideadeninedinucleotidephosphate  (internal_Species)

1190. HSDy (HSDy_ecoli3)
   L-Homoserine + Nicotinamideadeninedinucleotidephosphate <-> L-Aspartate4-semialdehyde + H+ + Nicotinamideadeninedinucleotidephosphate-reduced  (internal_Species)

1191. DHDPS (DHDPS_ecoli3)
   L-Aspartate4-semialdehyde + Pyruvate -> 2,3-Dihydrodipicolinate + H+ + 2 H2O  (internal_Species)

1192. MTHFD (MTHFD_ecoli3)
   5,10-Methylenetetrahydrofolate + Nicotinamideadeninedinucleotidephosphate <-> 5,10-Methenyltetrahydrofolate + Nicotinamideadeninedinucleotidephosphate-reduced  (internal_Species)

1193. MTHFC (MTHFC_ecoli3)
   5,10-Methenyltetrahydrofolate + H2O <-> 10-Formyltetrahydrofolate + H+  (internal_Species)

1194. NADTRHD (NADTRHD_ecoli3)
   Nicotinamideadeninedinucleotide + Nicotinamideadeninedinucleotidephosphate-reduced -> Nicotinamideadeninedinucleotide-reduced + Nicotinamideadeninedinucleotidephosphate  (internal_Species)

1195. NADH16pp (NADH16pp_ecoli3)
   4 H+ + Nicotinamideadeninedinucleotide-reduced + Ubiquinone-8 <-> Nicotinamideadeninedinucleotide + Ubiquinol-8 + 3 H+  (internal_Species)

1196. ME1 (ME1_ecoli3)
   L-Malate + Nicotinamideadeninedinucleotide -> CO2 + Nicotinamideadeninedinucleotide-reduced + Pyruvate  (internal_Species)

1197. NADH17pp (NADH17pp_ecoli3)
   4 H+ + Menaquinone8 + Nicotinamideadeninedinucleotide-reduced -> Menaquinol8 + Nicotinamideadeninedinucleotide + 3 H+  (internal_Species)

1198. FRD2 (FRD2_ecoli3)
   Menaquinol8 + Fumarate -> Menaquinone8 + Succinate  (internal_Species)

1199. NADK (NADK_ecoli3)
   ATP + Nicotinamideadeninedinucleotide -> ADP + H+ + Nicotinamideadeninedinucleotidephosphate  (internal_Species)

1200. ME2 (ME2_ecoli3)
   L-Malate + Nicotinamideadeninedinucleotidephosphate -> CO2 + Nicotinamideadeninedinucleotidephosphate-reduced + Pyruvate  (internal_Species)

1201. OGMEACPR (OGMEACPR_ecoli3)
   3-Oxo-glutaryl-[acyl-carrierprotein]methylester + H+ + Nicotinamideadeninedinucleotidephosphate-reduced -> 3-Hydroxyglutaryl-[acyl-carrierprotein]methylester + Nicotinamideadeninedinucleotidephosphate  (internal_Species)

1202. OGMEACPD (OGMEACPD_ecoli3)
   3-Hydroxyglutaryl-[acyl-carrierprotein]methylester -> Enoylglutaryl-[acyl-carrierprotein]methylester + H2O  (internal_Species)

1203. THD2pp (THD2pp_ecoli3)
   Nicotinamideadeninedinucleotide-reduced + Nicotinamideadeninedinucleotidephosphate + 2 H+ -> 2 H+ + Nicotinamideadeninedinucleotide + Nicotinamideadeninedinucleotidephosphate-reduced  (internal_Species)

1204. PDX5PO2 (PDX5PO2_ecoli3)
   Pyridoxine5#-phosphate + Nicotinamideadeninedinucleotide -> H+ + Nicotinamideadeninedinucleotide-reduced + Pyridoxal5#-phosphate  (internal_Species)

1205. TRSARr (TRSARr_ecoli3)
   2-Hydroxy-3-oxopropanoate + H+ + Nicotinamideadeninedinucleotide-reduced <-> (R)-Glycerate + Nicotinamideadeninedinucleotide  (internal_Species)

1206. GLYCK (GLYCK_ecoli3)
   (R)-Glycerate + ATP -> 3-Phospho-D-glycerate + ADP + H+  (internal_Species)

1207. PGCD (PGCD_ecoli3)
   3-Phospho-D-glycerate + Nicotinamideadeninedinucleotide -> 3-Phosphohydroxypyruvate + H+ + Nicotinamideadeninedinucleotide-reduced  (internal_Species)

1208. PGM (PGM_ecoli3)
   D-Glycerate2-phosphate <-> 3-Phospho-D-glycerate  (internal_Species)

1209. PDX5PS (PDX5PS_ecoli3)
   1-deoxy-D-xylulose5-phosphate + Nicotinamideadeninedinucleotide + O-Phospho-4-hydroxy-L-threonine -> CO2 + H+ + 2 H2O + Nicotinamideadeninedinucleotide-reduced + Pyridoxine5#-phosphate + Phosphate  (internal_Species)

1210. PPND (PPND_ecoli3)
   Nicotinamideadeninedinucleotide + Prephenate -> 3-(4-Hydroxyphenyl)pyruvate + CO2 + Nicotinamideadeninedinucleotide-reduced  (internal_Species)

1211. SHCHD2 (SHCHD2_ecoli3)
   dihydrosirohydrochlorin + Nicotinamideadeninedinucleotide -> sirohydrochlorin + H+ + Nicotinamideadeninedinucleotide-reduced  (internal_Species)

1212. SHCHF (SHCHF_ecoli3)
   Fe2+ + sirohydrochlorin -> 3 H+ + Siroheme  (internal_Species)

1213. THZPSN3 (THZPSN3_ecoli3)
   dehydroglycine + ATP + 1-deoxy-D-xylulose5-phosphate + H+ + IscSwithboundsulfur + Nicotinamideadeninedinucleotidephosphate-reduced -> 4-Methyl-5-(2-phosphoethyl)-thiazole + AMP + CO2 + 2 H2O + IscSsulfuracceptorprotein + Nicotinamideadeninedinucleotidephosphate + Diphosphate  (internal_Species)

1214. TYRL (TYRL_ecoli3)
   S-Adenosyl-L-methionine + Nicotinamideadeninedinucleotidephosphate-reduced + L-Tyrosine -> p-Cresol + 5#-Deoxyadenosine + dehydroglycine + H+ + L-Methionine + Nicotinamideadeninedinucleotidephosphate  (internal_Species)

1215. UAPGR (UAPGR_ecoli3)
   H+ + Nicotinamideadeninedinucleotidephosphate-reduced + UDP-N-acetyl-3-O-(1-carboxyvinyl)-D-glucosamine -> Nicotinamideadeninedinucleotidephosphate + UDP-N-acetylmuramate  (internal_Species)

1216. UAMAS (UAMAS_ecoli3)
   UDP-N-acetylmuramate + L-Alanine + ATP -> ADP + H+ + Phosphate + UDP-N-acetylmuramoyl-L-alanine  (internal_Species)

1217. UAMAGS (UAMAGS_ecoli3)
   UDP-N-acetylmuramoyl-L-alanine + ATP + D-Glutamate -> ADP + H+ + Phosphate + UDP-N-acetylmuramoyl-L-alanyl-D-glutamate  (internal_Species)

1218. UAAGDS (UAAGDS_ecoli3)
   UDP-N-acetylmuramoyl-L-alanyl-D-glutamate + meso-2,6-Diaminoheptanedioate + ATP -> UDP-N-acetylmuramoyl-L-alanyl-D-gamma-glutamyl-meso-2,6-diaminopimelate + ADP + H+ + Phosphate  (internal_Species)

1219. POX (POX_ecoli3)
   H2O + Pyruvate + Ubiquinone-8 -> Acetate + CO2 + Ubiquinol-8  (internal_Species)

1220. PPS (PPS_ecoli3)
   ATP + H2O + Pyruvate -> AMP + 2 H+ + Phosphoenolpyruvate + Phosphate  (internal_Species)

1221. ENO (ENO_ecoli3)
   D-Glycerate2-phosphate <-> H2O + Phosphoenolpyruvate  (internal_Species)

1222. GLCptspp (GLCptspp_ecoli3)
   D-Glucose + Phosphoenolpyruvate -> D-Glucose6-phosphate + Pyruvate  (internal_Species)

1223. PGI (PGI_ecoli3)
   D-Glucose6-phosphate <-> D-Fructose6-phosphate  (internal_Species)

1224. PFK (PFK_ecoli3)
   ATP + D-Fructose6-phosphate -> ADP + D-Fructose1,6-bisphosphate + H+  (internal_Species)

1225. FBP (FBP_ecoli3)
   D-Fructose1,6-bisphosphate + H2O -> D-Fructose6-phosphate + Phosphate  (internal_Species)

1226. TRPAS2 (TRPAS2_ecoli3)
   H2O + L-Tryptophan <-> Indole + Ammonium + Pyruvate  (internal_Species)

1227. VPAMTr (VPAMTr_ecoli3)
   3-Methyl-2-oxobutanoate + L-Alanine <-> Pyruvate + L-Valine  (internal_Species)

1228. KDOPS (KDOPS_ecoli3)
   D-Arabinose5-phosphate + H2O + Phosphoenolpyruvate -> 3-Deoxy-D-manno-octulosonate8-phosphate + Phosphate  (internal_Species)

1229. KDOPP (KDOPP_ecoli3)
   3-Deoxy-D-manno-octulosonate8-phosphate + H2O -> 3-Deoxy-D-manno-2-octulosonate + Phosphate  (internal_Species)

1230. KDOCT2 (KDOCT2_ecoli3)
   3-Deoxy-D-manno-2-octulosonate + CTP -> CMP-3-deoxy-D-manno-octulosonate + Diphosphate  (internal_Species)

1231. MOAT (MOAT_ecoli3)
   2,3,2#3#-Tetrakis(beta-hydroxymyristoyl)-D-glucosaminyl-1,6-beta-D-glucosamine1,4#-bisphosphate + CMP-3-deoxy-D-manno-octulosonate -> KDO-lipidIV(A) + CMP + H+  (internal_Species)

1232. MOAT2 (MOAT2_ecoli3)
   CMP-3-deoxy-D-manno-octulosonate + KDO-lipidIV(A) -> CMP + H+ + KDO(2)-lipidIV(A)  (internal_Species)

1233. K2L4Aabcpp (K2L4Aabcpp_ecoli3)
   KDO(2)-lipidIV(A) + ATP + H2O -> KDO(2)-lipidIV(A) + ADP + H+ + Phosphate  (internal_Species)

1234. K2L4Aabctex (K2L4Aabctex_ecoli3)
   ATP + H2O + KDO(2)-lipidIV(A) -> ADP + H+ + Phosphate + KDO(2)-lipidIV(A)  (internal_Species)

1235. PPC (PPC_ecoli3)
   CO2 + H2O + Phosphoenolpyruvate -> H+ + Oxaloacetate + Phosphate  (internal_Species)

1236. PPCK (PPCK_ecoli3)
   ATP + Oxaloacetate -> ADP + CO2 + Phosphoenolpyruvate  (internal_Species)

1237. PSCVT (PSCVT_ecoli3)
   Shikimate5-phosphate + Phosphoenolpyruvate <-> 5-O-(1-Carboxyvinyl)-3-phosphoshikimate + Phosphate  (internal_Species)

1238. CHORS (CHORS_ecoli3)
   5-O-(1-Carboxyvinyl)-3-phosphoshikimate -> chorismate + Phosphate  (internal_Species)

1239. ANS (ANS_ecoli3)
   chorismate + L-Glutamine -> Anthranilate + L-Glutamate + H+ + Pyruvate  (internal_Species)

1240. CHORM (CHORM_ecoli3)
   chorismate -> Prephenate  (internal_Species)

1241. PPNDH (PPNDH_ecoli3)
   H+ + Prephenate -> CO2 + H2O + Phenylpyruvate  (internal_Species)

1242. CHRPL (CHRPL_ecoli3)
   chorismate -> 4-Hydroxybenzoate + Pyruvate  (internal_Species)

1243. PYK (PYK_ecoli3)
   ADP + H+ + Phosphoenolpyruvate -> ATP + Pyruvate  (internal_Species)

1244. UAGCVT (UAGCVT_ecoli3)
   Phosphoenolpyruvate + UDP-N-acetyl-D-glucosamine -> UDP-N-acetyl-3-O-(1-carboxyvinyl)-D-glucosamine + Phosphate  (internal_Species)

1245. PMEACPE (PMEACPE_ecoli3)
   H2O + Pimeloyl-[acyl-carrierprotein]methylester -> Methanol + Pimeloyl-[acyl-carrierprotein]  (internal_Species)

1246. MEOHtrpp (MEOHtrpp_ecoli3)
   Methanol (meoh_p_ecoli3) <-> Methanol (meoh_c_ecoli3)  (internal_Species)

1247. AOXSr2 (AOXSr2_ecoli3)
   Pimeloyl-[acyl-carrierprotein] + L-Alanine -> 8-Amino-7-oxononanoate + acylcarrierprotein + CO2  (internal_Species)

1248. A5PISO (A5PISO_ecoli3)
   D-Ribulose5-phosphate <-> D-Arabinose5-phosphate  (internal_Species)

1249. DB4PS (DB4PS_ecoli3)
   D-Ribulose5-phosphate -> 3,4-dihydroxy-2-butanone4-phosphate + H+ + forBIO c  (internal_Species)

1250. RPE (RPE_ecoli3)
   D-Ribulose5-phosphate <-> D-Xylulose5-phosphate  (internal_Species)

1251. RPI (RPI_ecoli3)
   alpha-D-Ribose5-phosphate <-> D-Ribulose5-phosphate  (internal_Species)

1252. PANTS (PANTS_ecoli3)
   beta-Alanine + ATP + (R)-Pantoate -> (R)-Pantothenate + AMP + H+ + Diphosphate  (internal_Species)

1253. PNTK (PNTK_ecoli3)
   ATP + (R)-Pantothenate -> D-4#-Phosphopantothenate + ADP + H+  (internal_Species)

1254. FUM (FUM_ecoli3)
   Fumarate + H2O <-> L-Malate  (internal_Species)

1255. G1PACT (G1PACT_ecoli3)
   D-Glucosamine1-phosphate + Acetyl-CoA -> N-Acetyl-D-glucosamine1-phosphate + CoenzymeA + H+  (internal_Species)

1256. UAGDP (UAGDP_ecoli3)
   N-Acetyl-D-glucosamine1-phosphate + H+ + UTP -> Diphosphate + UDP-N-acetyl-D-glucosamine  (internal_Species)

1257. FHL (FHL_ecoli3)
   Formate + H+ -> H2 + CO2  (internal_Species)

1258. H2tpp (H2tpp_ecoli3)
   H2 (h2_p_ecoli3) <-> H2 (h2_c_ecoli3)  (internal_Species)

1259. FORtppi (FORtppi_ecoli3)
   Formate (for_c_ecoli3) -> Formate (for_p_ecoli3)  (internal_Species)

1260. FORtex (FORtex_ecoli3)
   Formate (for_e_ecoli3) <-> Formate (for_p_ecoli3)  (internal_Species)

1261. MOHMT (MOHMT_ecoli3)
   3-Methyl-2-oxobutanoate + H2O + 5,10-Methylenetetrahydrofolate -> 2-Dehydropantoate + 5,6,7,8-Tetrahydrofolate  (internal_Species)

1262. PSP L (PSP_L_ecoli3)
   H2O + O-Phospho-L-serine -> Phosphate + L-Serine  (internal_Species)

1263. PSSA160 (PSSA160_ecoli3)
   CDP-1,2-dihexadecanoylglycerol + L-Serine -> CMP + H+ + phosphatidylserine(dihexadecanoyl,n-C16:0)  (internal_Species)

1264. PSD160 (PSD160_ecoli3)
   phosphatidylserine(dihexadecanoyl,n-C16:0) + H+ -> CO2 + phosphatidylethanolamine(dihexadecanoyl,n-C16:0)  (internal_Species)

1265. PE160abcpp (PE160abcpp_ecoli3)
   ATP + H2O + phosphatidylethanolamine(dihexadecanoyl,n-C16:0) -> ADP + H+ + Phosphate + phosphatidylethanolamine(dihexadecanoyl,n-C16:0)  (internal_Species)

1266. PSSA161 (PSSA161_ecoli3)
   CDP-1,2-dihexadec-9-enoylglycerol + L-Serine -> CMP + H+ + phosphatidylserine(dihexadec-9-enoyl,n-C16:1)  (internal_Species)

1267. PSD161 (PSD161_ecoli3)
   phosphatidylserine(dihexadec-9-enoyl,n-C16:1) + H+ -> CO2 + phosphatidylethanolamine(dihexadec-9enoyl,n-C16:1)  (internal_Species)

1268. PE161abcpp (PE161abcpp_ecoli3)
   ATP + H2O + phosphatidylethanolamine(dihexadec-9enoyl,n-C16:1) -> ADP + H+ + Phosphate + phosphatidylethanolamine(dihexadec-9enoyl,n-C16:1)  (internal_Species)

1269. HISTP (HISTP_ecoli3)
   L-Histidinolphosphate + H2O -> L-Histidinol + Phosphate  (internal_Species)

1270. GMPS2 (GMPS2_ecoli3)
   Xanthosine5#-phosphate + ATP + L-Glutamine + H2O -> AMP + L-Glutamate + GMP + 2 H+ + Diphosphate  (internal_Species)

1271. GK1 (GK1_ecoli3)
   GMP + ATP <-> ADP + GDP  (internal_Species)

1272. UDCPDPS (UDCPDPS_ecoli3)
   Farnesyldiphosphate + 8 Isopentenyldiphosphate -> 8 Diphosphate + Undecaprenyldiphosphate  (internal_Species)

1273. IPDDI (IPDDI_ecoli3)
   Isopentenyldiphosphate <-> Dimethylallyldiphosphate  (internal_Species)

1274. THDPS (THDPS_ecoli3)
   H2O + Succinyl-CoA + 2,3,4,5-Tetrahydrodipicolinate -> CoenzymeA + N-Succinyl-2-L-amino-6-oxoheptanedioate  (internal_Species)

1275. UPPDC1 (UPPDC1_ecoli3)
   4 H+ + UroporphyrinogenIII -> 4 CO2 + CoproporphyrinogenIII  (internal_Species)

1276. PROt2rpp (PROt2rpp_ecoli3)
   L-Proline (pro__L_p_ecoli3) + H+ (h_p_ecoli3) <-> H+ (h_c_ecoli3) + L-Proline (pro__L_c_ecoli3)  (internal_Species)

1277. CTPS2 (CTPS2_ecoli3)
   ATP + L-Glutamine + H2O + UTP -> ADP + CTP + L-Glutamate + 2 H+ + Phosphate  (internal_Species)

1278. DASYN160 (DASYN160_ecoli3)
   CTP + H+ + 1,2-dihexadecanoyl-sn-glycerol3-phosphate -> CDP-1,2-dihexadecanoylglycerol + Diphosphate  (internal_Species)

1279. DASYN161 (DASYN161_ecoli3)
   CTP + H+ + 1,2-dihexadec-9-enoyl-sn-glycerol3-phosphate -> CDP-1,2-dihexadec-9-enoylglycerol + Diphosphate  (internal_Species)

1280. NDPK3 (NDPK3_ecoli3)
   ATP + CDP <-> ADP + CTP  (internal_Species)

1281. GLUPRT (GLUPRT_ecoli3)
   L-Glutamine + H2O + 5-Phospho-alpha-D-ribose1-diphosphate -> 5-Phospho-beta-D-ribosylamine + L-Glutamate + Diphosphate  (internal_Species)

1282. IG3PS (IG3PS_ecoli3)
   5-[(5-phospho-1-deoxyribulos-1-ylamino)methylideneamino]-1-(5-phosphoribosyl)imidazole-4-carboxamide + L-Glutamine -> D-erythro-1-(Imidazol-4-yl)glycerol3-phosphate + 5-Amino-1-(5-Phospho-D-ribosyl)imidazole-4-carboxamide + L-Glutamate + H+  (internal_Species)

1283. IGPDH (IGPDH_ecoli3)
   D-erythro-1-(Imidazol-4-yl)glycerol3-phosphate -> H2O + 3-(Imidazol-4-yl)-2-oxopropylphosphate  (internal_Species)

1284. TMDS (TMDS_ecoli3)
   dUMP + 5,10-Methylenetetrahydrofolate -> 7,8-Dihydrofolate + dTMP  (internal_Species)

1285. DTMPK (DTMPK_ecoli3)
   dTMP + ATP <-> dTDP + ADP  (internal_Species)

1286. NDPK4 (NDPK4_ecoli3)
   ATP + dTDP <-> ADP + dTTP  (internal_Species)

1287. TPI (TPI_ecoli3)
   Dihydroxyacetonephosphate <-> Glyceraldehyde3-phosphate  (internal_Species)

1288. SHKK (SHKK_ecoli3)
   ATP + Shikimate -> ADP + H+ + Shikimate5-phosphate  (internal_Species)

1289. DHORDfum (DHORDfum_ecoli3)
   (S)-Dihydroorotate + Fumarate -> Orotate + Succinate  (internal_Species)

1290. ORPT (ORPT_ecoli3)
   Orotidine5#-phosphate + Diphosphate <-> Orotate + 5-Phospho-alpha-D-ribose1-diphosphate  (internal_Species)

1291. ATPPRT (ATPPRT_ecoli3)
   ATP + 5-Phospho-alpha-D-ribose1-diphosphate -> 1-(5-Phosphoribosyl)-ATP + Diphosphate  (internal_Species)

1292. PRATPP (PRATPP_ecoli3)
   H2O + 1-(5-Phosphoribosyl)-ATP -> H+ + Diphosphate + 1-(5-Phosphoribosyl)-AMP  (internal_Species)

1293. PRAMPC (PRAMPC_ecoli3)
   1-(5-Phosphoribosyl)-AMP + H2O -> 1-(5-Phosphoribosyl)-5-[(5-phosphoribosylamino)methylideneamino]imidazole-4-carboxamide  (internal_Species)

1294. PRMICI (PRMICI_ecoli3)
   1-(5-Phosphoribosyl)-5-[(5-phosphoribosylamino)methylideneamino]imidazole-4-carboxamide <-> 5-[(5-phospho-1-deoxyribulos-1-ylamino)methylideneamino]-1-(5-phosphoribosyl)imidazole-4-carboxamide  (internal_Species)

1295. SUCCtex (SUCCtex_ecoli3)
   Succinate (succ_e_ecoli3) <-> Succinate (succ_p_ecoli3)  (internal_Species)

1296. GLXCL (GLXCL_ecoli3)
   2 glxBIO c + H+ -> 2-Hydroxy-3-oxopropanoate + CO2  (internal_Species)

1297. APG3PAT161 (APG3PAT161_ecoli3)
   Glycerol3-phosphate + Hexadecanoyl-phosphate(n-C16:1) -> 1-hexadec-9-enoyl-sn-glycerol3-phosphate + H+ + Phosphate  (internal_Species)

1298. AGPAT161 (AGPAT161_ecoli3)
   1-hexadec-9-enoyl-sn-glycerol3-phosphate + cis-hexadec-9-enoyl-[acyl-carrierprotein](n-C16:1) -> 1,2-dihexadec-9-enoyl-sn-glycerol3-phosphate + acylcarrierprotein  (internal_Species)

1299. APG3PAT160 (APG3PAT160_ecoli3)
   Glycerol3-phosphate + Hexadecanoyl-phosphate(n-C16:0) -> 1-hexadecanoyl-sn-glycerol3-phosphate + H+ + Phosphate  (internal_Species)

1300. AGPAT160 (AGPAT160_ecoli3)
   1-hexadecanoyl-sn-glycerol3-phosphate + Palmitoyl-ACP(n-C16:0ACP) -> 1,2-dihexadecanoyl-sn-glycerol3-phosphate + acylcarrierprotein  (internal_Species)

1301. LPADSS (LPADSS_ecoli3)
   2,3-Bis(3-hydroxytetradecanoyl)-beta-D-glucosaminyl1-phosphate + UDP-2,3-bis(3-hydroxytetradecanoyl)glucosamine -> LipidADisaccharide + UDP + H+  (internal_Species)

1302. TDSK (TDSK_ecoli3)
   ATP + LipidADisaccharide -> ADP + H+ + 2,3,2#3#-Tetrakis(beta-hydroxymyristoyl)-D-glucosaminyl-1,6-beta-D-glucosamine1,4#-bisphosphate  (internal_Species)

1303. USHD (USHD_ecoli3)
   H2O + UDP-2,3-bis(3-hydroxytetradecanoyl)glucosamine -> 2 H+ + 2,3-Bis(3-hydroxytetradecanoyl)-beta-D-glucosaminyl1-phosphate + UMP  (internal_Species)

1304. UMPK (UMPK_ecoli3)
   ATP + UMP <-> ADP + UDP  (internal_Species)

1305. I4FE4SR (I4FE4SR_ecoli3)
   Flavinadeninedinucleotidereduced + 2 H+ + IscUwithtwobound[2Fe-2S]clusters -> IscUwithbound[4Fe-4S]cluster + Flavinadeninedinucleotideoxidized  (internal_Species)

1306. I4FE4ST (I4FE4ST_ecoli3)
   4 H+ + IscUwithbound[4Fe-4S]cluster -> [4Fe-4S]iron-sulfurcluster + IscUscaffoldprotein  (internal_Species)

1307. OCBT (OCBT_ecoli3)
   Carbamoylphosphate + Ornithine <-> L-Citrulline + H+ + Phosphate  (internal_Species)

1308. ARGSS (ARGSS_ecoli3)
   L-Citrulline + L-Aspartate + ATP -> AMP + N(omega)-(L-Arginino)succinate + H+ + Diphosphate  (internal_Species)

1309. ACtex (ACtex_ecoli3)
   Acetate (ac_e_ecoli3) <-> Acetate (ac_p_ecoli3)  (internal_Species)

1310. ADK1 (ADK1_ecoli3)
   AMP + ATP <-> 2 ADP  (internal_Species)

1311. ADNK1 (ADNK1_ecoli3)
   Adenosine + ATP -> ADP + AMP + H+  (internal_Species)

1312. ADSS (ADSS_ecoli3)
   IMP + L-Aspartate + GTP -> GDP + N6-(1,2-Dicarboxyethyl)-AMP + 2 H+ + Phosphate  (internal_Species)

1313. ASNS2 (ASNS2_ecoli3)
   L-Aspartate + ATP + Ammonium -> AMP + L-Asparagine + H+ + Diphosphate  (internal_Species)

1314. ASP1DC (ASP1DC_ecoli3)
   L-Aspartate + H+ -> beta-Alanine + CO2  (internal_Species)

1315. ATPM (ATPM_ecoli3)
   ATP + H2O -> ADP + H+ + Phosphate  (internal_Species)

1316. ATPS4rpp (ATPS4rpp_ecoli3)
   ADP + Phosphate + 4 H+ <-> ATP + 3 H+ + H2O  (internal_Species)

1317. CA2tex (CA2tex_ecoli3)
   Calcium (ca2_e_ecoli3) <-> Calcium (ca2_p_ecoli3)  (internal_Species)

1318. CAt6pp (CAt6pp_ecoli3)
   Sodium (na1_p_ecoli3) + Calcium (ca2_c_ecoli3) <-> Sodium (na1_c_ecoli3) + Calcium (ca2_p_ecoli3)  (internal_Species)

1319. CBMKr (CBMKr_ecoli3)
   ATP + CO2 + Ammonium <-> ADP + Carbamoylphosphate + 2 H+  (internal_Species)

1320. ASPCT (ASPCT_ecoli3)
   Carbamoylphosphate + L-Aspartate -> N-Carbamoyl-L-aspartate + H+ + Phosphate  (internal_Species)

1321. DHORTS (DHORTS_ecoli3)
   (S)-Dihydroorotate + H2O <-> N-Carbamoyl-L-aspartate + H+  (internal_Species)

1322. CLtex (CLtex_ecoli3)
   Chloride (cl_e_ecoli3) <-> Chloride (cl_p_ecoli3)  (internal_Species)

1323. CLt3 2pp (CLt3_2pp_ecoli3)
   2 Chloride (cl_p_ecoli3) + H+ (h_c_ecoli3) -> 2 Chloride (cl_c_ecoli3) + H+ (h_p_ecoli3)  (internal_Species)

1324. CO2tex (CO2tex_ecoli3)
   CO2 (co2_e_ecoli3) <-> CO2 (co2_p_ecoli3)  (internal_Species)

1325. CO2tpp (CO2tpp_ecoli3)
   CO2 (co2_p_ecoli3) <-> CO2 (co2_c_ecoli3)  (internal_Species)

1326. COBALT2tex (COBALT2tex_ecoli3)
   Co2+ (cobalt2_e_ecoli3) <-> Co2+ (cobalt2_p_ecoli3)  (internal_Species)

1327. COBALT2tpp (COBALT2tpp_ecoli3)
   Co2+ (cobalt2_p_ecoli3) -> Co2+ (cobalt2_c_ecoli3)  (internal_Species)

1328. CPMPS (CPMPS_ecoli3)
   GTP + H2O -> cyclicpyranopterinmonophosphate + Diphosphate  (internal_Species)

1329. CU2tex (CU2tex_ecoli3)
   Cu2+ (cu2_e_ecoli3) <-> Cu2+ (cu2_p_ecoli3)  (internal_Species)

1330. CU2tpp (CU2tpp_ecoli3)
   Cu2+ (cu2_p_ecoli3) -> Cu2+ (cu2_c_ecoli3)  (internal_Species)

1331. CYTBO3 4pp (CYTBO3_4pp_ecoli3)
   0.5 O2 + Ubiquinol-8 + 4 H+ -> Ubiquinone-8 + H2O + 4 H+  (internal_Species)

1332. CYTK1 (CYTK1_ecoli3)
   CMP + ATP <-> CDP + ADP  (internal_Species)

1333. D-LACtex (D__LACtex_ecoli3)
   D-Lactate (lac__D_e_ecoli3) <-> D-Lactate (lac__D_p_ecoli3)  (internal_Species)

1334. DADK (DADK_ecoli3)
   dAMP + ATP <-> dADP + ADP  (internal_Species)

1335. DHAD1 (DHAD1_ecoli3)
   (R)-2,3-Dihydroxy-3-methylbutanoate -> 3-Methyl-2-oxobutanoate + H2O  (internal_Species)

1336. DURIK1 (DURIK1_ecoli3)
   Deoxyuridine + ATP -> dUMP + ADP + H+  (internal_Species)

1337. ETOHtex (ETOHtex_ecoli3)
   Ethanol (etoh_e_ecoli3) <-> Ethanol (etoh_p_ecoli3)  (internal_Species)

1338. ETOHtrpp (ETOHtrpp_ecoli3)
   Ethanol (etoh_p_ecoli3) <-> Ethanol (etoh_c_ecoli3)  (internal_Species)

1339. FACOAE120 (FACOAE120_ecoli3)
   Dodecanoyl-CoA(n-C12:0CoA) + H2O -> CoenzymeA + Dodecanoate(n-C12:0) + H+  (internal_Species)

1340. FACOAE160 (FACOAE160_ecoli3)
   H2O + Palmitoyl-CoA(n-C16:0CoA) -> CoenzymeA + H+ + Hexadecanoate(n-C16:0)  (internal_Species)

1341. FACOAE161 (FACOAE161_ecoli3)
   H2O + Hexadecenoyl-CoA(n-C16:1CoA) -> CoenzymeA + H+ + Hexadecenoate(n-C16:1)  (internal_Species)

1342. FE2tex (FE2tex_ecoli3)
   Fe2+ (fe2_e_ecoli3) <-> Fe2+ (fe2_p_ecoli3)  (internal_Species)

1343. FE2tpp (FE2tpp_ecoli3)
   Fe2+ (fe2_p_ecoli3) -> Fe2+ (fe2_c_ecoli3)  (internal_Species)

1344. FE3tex (FE3tex_ecoli3)
   Fe3+ (fe3_e_ecoli3) <-> Fe3+ (fe3_p_ecoli3)  (internal_Species)

1345. FE3abcpp (FE3abcpp_ecoli3)
   Fe3+ + ATP + H2O -> ADP + Fe3+ + H+ + Phosphate  (internal_Species)

1346. GLCtex (GLCtex_ecoli3)
   D-Glucose (glc__D_e_ecoli3) <-> D-Glucose (glc__D_p_ecoli3)  (internal_Species)

1347. GLCt2pp (GLCt2pp_ecoli3)
   D-Glucose (glc__D_p_ecoli3) + H+ (h_p_ecoli3) -> D-Glucose (glc__D_c_ecoli3) + H+ (h_c_ecoli3)  (internal_Species)

1348. HEX1 (HEX1_ecoli3)
   ATP + D-Glucose -> ADP + D-Glucose6-phosphate + H+  (internal_Species)

1349. GLYCtex (GLYCtex_ecoli3)
   Glycerol (glyc_e_ecoli3) <-> Glycerol (glyc_p_ecoli3)  (internal_Species)

1350. GLYCtpp (GLYCtpp_ecoli3)
   Glycerol (glyc_c_ecoli3) <-> Glycerol (glyc_p_ecoli3)  (internal_Species)

1351. GLYK (GLYK_ecoli3)
   ATP + Glycerol -> ADP + Glycerol3-phosphate + H+  (internal_Species)

1352. G3PD5 (G3PD5_ecoli3)
   Glycerol3-phosphate + Ubiquinone-8 -> Dihydroxyacetonephosphate + Ubiquinol-8  (internal_Species)

1353. GTPCI (GTPCI_ecoli3)
   GTP + H2O -> 2-Amino-4-hydroxy-6-(erythro-1,2,3-trihydroxypropyl)dihydropteridinetriphosphate + H+ + forBIO c  (internal_Species)

1354. DNTPPA (DNTPPA_ecoli3)
   2-Amino-4-hydroxy-6-(erythro-1,2,3-trihydroxypropyl)dihydropteridinetriphosphate + H2O -> Dihydroneopterinmonophosphate + H+ + Diphosphate  (internal_Species)

1355. DNMPPA (DNMPPA_ecoli3)
   Dihydroneopterinmonophosphate + H2O -> Dihydroneopterin + Phosphate  (internal_Species)

1356. DHNPA2r (DHNPA2r_ecoli3)
   Dihydroneopterin <-> 6-hydroxymethyldihydropterin + Glycolaldehyde  (internal_Species)

1357. HPPK2 (HPPK2_ecoli3)
   6-hydroxymethyldihydropterin + ATP -> 6-hydroxymethyl-dihydropterinpyrophosphate + AMP + H+  (internal_Species)

1358. GTPCII2 (GTPCII2_ecoli3)
   GTP + 3 H2O -> 2,5-Diamino-6-(ribosylamino)-4-(3H)-pyrimidinone5#-phosphate + 2 H+ + Diphosphate + forBIO c  (internal_Species)

1359. DHPPDA2 (DHPPDA2_ecoli3)
   2,5-Diamino-6-(ribosylamino)-4-(3H)-pyrimidinone5#-phosphate + H+ + H2O -> 5-Amino-6-(5#-phosphoribosylamino)uracil + Ammonium  (internal_Species)

1360. H2Otex (H2Otex_ecoli3)
   H2O (h2o_e_ecoli3) <-> H2O (h2o_p_ecoli3)  (internal_Species)

1361. H2Otpp (H2Otpp_ecoli3)
   H2O (h2o_p_ecoli3) <-> H2O (h2o_c_ecoli3)  (internal_Species)

1362. H2tex (H2tex_ecoli3)
   H2 (h2_e_ecoli3) <-> H2 (h2_p_ecoli3)  (internal_Species)

1363. HCO3E (HCO3E_ecoli3)
   CO2 + H2O <-> H+ + Bicarbonate  (internal_Species)

1364. HSK (HSK_ecoli3)
   ATP + L-Homoserine -> O-Phospho-L-homoserine + ADP + H+  (internal_Species)

1365. THRS (THRS_ecoli3)
   H2O + O-Phospho-L-homoserine -> Phosphate + L-Threonine  (internal_Species)

1366. THRD L (THRD_L_ecoli3)
   L-Threonine -> 2-Oxobutanoate + Ammonium  (internal_Species)

1367. Htex (Htex_ecoli3)
   H+ (h_e_ecoli3) <-> H+ (h_p_ecoli3)  (internal_Species)

1368. IPPMIa (IPPMIa_ecoli3)
   3-Carboxy-2-hydroxy-4-methylpentanoate <-> 2-Isopropylmaleate + H2O  (internal_Species)

1369. Ktex (Ktex_ecoli3)
   potassium (k_e_ecoli3) <-> potassium (k_p_ecoli3)  (internal_Species)

1370. Kt2pp (Kt2pp_ecoli3)
   potassium (k_p_ecoli3) + H+ (h_p_ecoli3) -> H+ (h_c_ecoli3) + potassium (k_c_ecoli3)  (internal_Species)

1371. MEOHtex (MEOHtex_ecoli3)
   Methanol (meoh_e_ecoli3) <-> Methanol (meoh_p_ecoli3)  (internal_Species)

1372. MG2tex (MG2tex_ecoli3)
   magnesium (mg2_e_ecoli3) <-> magnesium (mg2_p_ecoli3)  (internal_Species)

1373. MG2t3 2pp (MG2t3_2pp_ecoli3)
   magnesium (mg2_p_ecoli3) + 2 H+ (h_c_ecoli3) <-> magnesium (mg2_c_ecoli3) + 2 H+ (h_p_ecoli3)  (internal_Species)

1374. MNtex (MNtex_ecoli3)
   Mn2+ (mn2_e_ecoli3) <-> Mn2+ (mn2_p_ecoli3)  (internal_Species)

1375. MN2tpp (MN2tpp_ecoli3)
   Mn2+ (mn2_p_ecoli3) -> Mn2+ (mn2_c_ecoli3)  (internal_Species)

1376. MOBDtex (MOBDtex_ecoli3)
   Molybdate (mobd_e_ecoli3) <-> Molybdate (mobd_p_ecoli3)  (internal_Species)

1377. MOBDabcpp (MOBDabcpp_ecoli3)
   Molybdate + ATP + H2O -> ADP + H+ + Molybdate + Phosphate  (internal_Species)

1378. NDPK1 (NDPK1_ecoli3)
   ATP + GDP <-> ADP + GTP  (internal_Species)

1379. NDPK2 (NDPK2_ecoli3)
   ATP + UDP <-> ADP + UTP  (internal_Species)

1380. NH4tex (NH4tex_ecoli3)
   Ammonium (nh4_e_ecoli3) <-> Ammonium (nh4_p_ecoli3)  (internal_Species)

1381. NH4tpp (NH4tpp_ecoli3)
   Ammonium (nh4_p_ecoli3) <-> Ammonium (nh4_c_ecoli3)  (internal_Species)

1382. NI2tex (NI2tex_ecoli3)
   nickel (ni2_e_ecoli3) <-> nickel (ni2_p_ecoli3)  (internal_Species)

1383. NI2tpp (NI2tpp_ecoli3)
   nickel (ni2_p_ecoli3) -> nickel (ni2_c_ecoli3)  (internal_Species)

1384. NTD6 (NTD6_ecoli3)
   dAMP + H2O -> Deoxyadenosine + Phosphate  (internal_Species)

1385. O2tex (O2tex_ecoli3)
   O2 (o2_e_ecoli3) <-> O2 (o2_p_ecoli3)  (internal_Species)

1386. O2tpp (O2tpp_ecoli3)
   O2 (o2_p_ecoli3) <-> O2 (o2_c_ecoli3)  (internal_Species)

1387. OMPDC (OMPDC_ecoli3)
   Orotidine5#-phosphate + H+ -> CO2 + UMP  (internal_Species)

1388. PIt2rpp (PIt2rpp_ecoli3)
   Phosphate (pi_p_ecoli3) + H+ (h_p_ecoli3) <-> H+ (h_c_ecoli3) + Phosphate (pi_c_ecoli3)  (internal_Species)

1389. PItex (PItex_ecoli3)
   Phosphate (pi_e_ecoli3) <-> Phosphate (pi_p_ecoli3)  (internal_Species)

1390. PPKr (PPKr_ecoli3)
   ATP + Phosphate <-> ADP + Diphosphate  (internal_Species)

1391. PRASCSi (PRASCSi_ecoli3)
   5-amino-1-(5-phospho-D-ribosyl)imidazole-4-carboxylate + L-Aspartate + ATP -> (S)-2-[5-Amino-1-(5-phospho-D-ribosyl)imidazole-4-carboxamido]succinate + ADP + H+ + Phosphate  (internal_Species)

1392. PROt4pp (PROt4pp_ecoli3)
   Sodium (na1_p_ecoli3) + L-Proline (pro__L_p_ecoli3) -> Sodium (na1_c_ecoli3) + L-Proline (pro__L_c_ecoli3)  (internal_Species)

1393. SDPDS (SDPDS_ecoli3)
   N-Succinyl-LL-2,6-diaminoheptanedioate + H2O -> LL-2,6-Diaminoheptanedioate + Succinate  (internal_Species)

1394. DAPE (DAPE_ecoli3)
   LL-2,6-Diaminoheptanedioate <-> meso-2,6-Diaminoheptanedioate  (internal_Species)

1395. DAPDC (DAPDC_ecoli3)
   meso-2,6-Diaminoheptanedioate + H+ -> CO2 + L-Lysine  (internal_Species)

1396. SO4tex (SO4tex_ecoli3)
   Sulfate (so4_e_ecoli3) <-> Sulfate (so4_p_ecoli3)  (internal_Species)

1397. SO4t2pp (SO4t2pp_ecoli3)
   Sulfate (so4_p_ecoli3) + H+ (h_p_ecoli3) -> H+ (h_c_ecoli3) + Sulfate (so4_c_ecoli3)  (internal_Species)

1398. SADT2 (SADT2_ecoli3)
   ATP + GTP + H2O + Sulfate -> Adenosine5#-phosphosulfate + GDP + Phosphate + Diphosphate  (internal_Species)

1399. ADSK (ADSK_ecoli3)
   Adenosine5#-phosphosulfate + ATP -> 3#-Phosphoadenylylsulfate + ADP + H+  (internal_Species)

1400. Zn2tex (Zn2tex_ecoli3)
   Zinc (zn2_e_ecoli3) <-> Zinc (zn2_p_ecoli3)  (internal_Species)

1401. ZN2tpp (ZN2tpp_ecoli3)
   Zinc (zn2_p_ecoli3) -> Zinc (zn2_c_ecoli3)  (internal_Species)